One subsystem of EMBL GEMs Lysinibacillus fusiformis RB 21, a genome-scale metabolic model of Lysinibacillus fusiformis RB 21: 47 reactions and 42 genes.
The model file names no subsystems; reactions are grouped by the subsystem or pathway that their identifiers have in BiGG, VMH, KEGG or MetaCyc, so a group may be only a fragment of its pathway.

1. 4 aminobutyrate reversible transport in via proton symport
   4-Aminobutanoate [extracellular space] + H+ [extracellular space] <=> 4-Aminobutanoate [cytosol] + H+ [cytosol]
   Genes: HR49_RS21450 [WP_036122864_1] or HR49_RS06695 [WP_036127309_1]

2. Acetaldehyde reversible transport
   Acetaldehyde [extracellular space] <=> Acetaldehyde [cytosol]
   Genes: none (spontaneous)

3. N-acetylneuraminate proton symport
   N-Acetylneuraminate [extracellular space] + H+ [extracellular space] => N-Acetylneuraminate [cytosol] + H+ [cytosol]
   Genes: HR49_RS03540 [WP_036120654_1]

4. L alanine reversible transport via proton symport
   L-Alanine [extracellular space] + H+ [extracellular space] <=> L-Alanine [cytosol] + H+ [cytosol]
   Genes: HR49_RS05900 [WP_008176644_1] or HR49_RS14870 [WP_036125085_1] or HR49_RS08770 [WP_036126968_1]

5. L arganine reversible transport via proton symport
   L-Arginine [extracellular space] + H+ [extracellular space] => L-Arginine [cytosol] + H+ [cytosol]
   Genes: HR49_RS18715 [WP_036123910_1] or HR49_RS17140 [WP_036124430_1] or HR49_RS16335 [WP_036124652_1]

6. ARGtiDF
   L-Arginine [extracellular space] <=> L-Arginine [cytosol]
   Genes: HR49_RS16335 [WP_036124652_1]

7. Aspartate transport via proton symport (2 H)
   L-Aspartate [extracellular space] + 2 H+ [extracellular space] => L-Aspartate [cytosol] + 2 H+ [cytosol]
   Genes: HR49_RS08065 [WP_036127158_1]

8. Benzoate transport (diffusion)
   Benzoate [extracellular space] <=> Benzoate [cytosol]
   Genes: none (spontaneous)

9. Lysine/Cadaverine antiporter
   1,5-Diaminopentane [cytosol] + H+ [extracellular space] + L-Lysine [extracellular space] => H+ [cytosol] + L-Lysine [cytosol] + 1,5-Diaminopentane [extracellular space]

10. LYStiDF
   L-Lysine [extracellular space] <=> L-Lysine [cytosol]
   Genes: HR49_RS16335 [WP_036124652_1]

11. CO2 transporter via diffusion
   CO2 [extracellular space] <=> CO2 [cytosol]
   Genes: none (spontaneous)

12. M-diaminopimelic acid ABC transport
   ATP [cytosol] + H2O [cytosol] + Meso-2,6-Diaminoheptanedioate [extracellular space] => Meso-2,6-Diaminoheptanedioate [cytosol] + ADP [cytosol] + H+ [cytosol] + Phosphate [cytosol]

13. Deoxycytidine transport in via proton symport
   Deoxycytidine [extracellular space] + H+ [extracellular space] => Deoxycytidine [cytosol] + H+ [cytosol]
   Genes: HR49_RS14130 [WP_036125312_1]

14. D lactate transport via proton symport
   H+ [extracellular space] + D-Lactate [extracellular space] <=> H+ [cytosol] + D-Lactate [cytosol]
   Genes: HR49_RS11880 [WP_036125985_1]

15. Deoxyribose transport via ABC system
   ATP [cytosol] + H2O [cytosol] + Deoxyribose [extracellular space] => ADP [cytosol] + H+ [cytosol] + Phosphate [cytosol] + Deoxyribose [cytosol]

16. Fumarate transport via proton symport (2 H)
   Fumarate [extracellular space] + 2 H+ [extracellular space] => Fumarate [cytosol] + 2 H+ [cytosol]
   Genes: HR49_RS08065 [WP_036127158_1]

17. Glycolate transport via proton symport, reversible
   Glycolate [extracellular space] + H+ [extracellular space] <=> Glycolate [cytosol] + H+ [cytosol]

18. Glycerol transport via channel
   Glycerol [cytosol] <=> Glycerol [extracellular space]
   Genes: HR49_RS03525 [WP_008173629_1]

19. Glycine reversible transport via proton symport
   Glycine [extracellular space] + H+ [extracellular space] <=> Glycine [cytosol] + H+ [cytosol]
   Genes: HR49_RS16330 [WP_036124653_1] or HR49_RS08770 [WP_036126968_1]

20. Guanine reversible transport via proton symport
   Guanine [extracellular space] + H+ [extracellular space] => Guanine [cytosol] + H+ [cytosol]
   Genes: HR49_RS03335 [WP_036120727_1]

21. H2O transport via diffusion
   H2O [extracellular space] <=> H2O [cytosol]
   Genes: none (spontaneous)

22. H2St
   Hydrogen sulfide [extracellular space] <=> Hydrogen sulfide [cytosol]
   Genes: none (spontaneous)

23. Hypoxanthine reversible transport via proton symport
   H+ [extracellular space] + Hypoxanthine [extracellular space] => H+ [cytosol] + Hypoxanthine [cytosol]
   Genes: HR49_RS03335 [WP_036120727_1]

24. Potassium reversible transport  via proton symport
   H+ [extracellular space] + Potassium [extracellular space] => H+ [cytosol] + Potassium [cytosol]
   Genes: HR49_RS19510 [WP_004224679_1] or HR49_RS01435 [WP_009374035_1] or (HR49_RS19510 [WP_004224679_1] and HR49_RS19730 [WP_036123502_1]) or (HR49_RS10730 [WP_036126353_1] and HR49_RS10725 [WP_036126355_1])

25. Lactose transport via proton symport
   H+ [extracellular space] + Lactose [extracellular space] <=> H+ [cytosol] + Lactose [cytosol]

26. L lactate reversible transport via proton symport
   H+ [extracellular space] + L-Lactate [extracellular space] <=> H+ [cytosol] + L-Lactate [cytosol]
   Genes: HR49_RS16755 [WP_036124543_1]

27. L lysine reversible transport via proton symport
   H+ [extracellular space] + L-Lysine [extracellular space] => H+ [cytosol] + L-Lysine [cytosol]
   Genes: HR49_RS22590 [WP_036122337_1]

28. Malate transport via proton symport (2 H)
   2 H+ [extracellular space] + L-Malate [extracellular space] => 2 H+ [cytosol] + L-Malate [cytosol]
   Genes: HR49_RS08065 [WP_036127158_1]

29. Maltotetraose transport via ABC system, EC 3.6.3
   ATP [cytosol] + H2O [cytosol] + Maltotetraose [extracellular space] => ADP [cytosol] + H+ [cytosol] + Maltotetraose [cytosol] + Phosphate [cytosol]

30. Sodium proton antiporter  HNA is 11
   Sodium [cytosol] + H+ [extracellular space] => H+ [cytosol] + Sodium [extracellular space]
   Genes: HR49_RS05355 [WP_008178124_1] or HR49_RS05360 [WP_008178127_1] or nhaC [WP_025115547_1] or HR49_RS23040 [WP_025116881_1] or HR49_RS05350 [WP_036119880_1] or HR49_RS05345 [WP_036119884_1] or HR49_RS23035 [WP_036122161_1] or HR49_RS10340 [WP_036126489_1] or HR49_RS05365 [WP_082011580_1]

31. Sodium proton antiporter (H:NA is 1.5)
   2 Sodium [cytosol] + 3 H+ [extracellular space] => 3 H+ [cytosol] + 2 Sodium [extracellular space]
   Genes: HR49_RS00880 [WP_036121603_1]

32. Ammonia reversible transport
   Ammonium [extracellular space] <=> Ammonium [cytosol]
   Genes: HR49_RS03160 [WP_036120821_1] (can also be spontaneous)

33. NO transport (diffusion)
   Nitric oxide [extracellular space] <=> Nitric oxide [cytosol]

34. O2 transport  diffusion
   O2 [extracellular space] <=> O2 [cytosol]
   Genes: none (spontaneous)

35. Phosphate reversible transport via symport
   H+ [extracellular space] + Phosphate [extracellular space] <=> H+ [cytosol] + Phosphate [cytosol]
   Genes: HR49_RS14485 [WP_008175807_1]

36. Pantothenate reversible transport via proton symport
   H+ [extracellular space] + (R)-Pantothenate [extracellular space] <=> H+ [cytosol] + (R)-Pantothenate [cytosol]
   Genes: HR49_RS11525 [WP_025116303_1]

37. Pantothenate sodium symporter
   Sodium [extracellular space] + (R)-Pantothenate [extracellular space] <=> Sodium [cytosol] + (R)-Pantothenate [cytosol]
   Genes: panF [WP_036126126_1]

38. L proline reversible transport via proton symport
   H+ [extracellular space] + L-Proline [extracellular space] <=> H+ [cytosol] + L-Proline [cytosol]
   Genes: putP [WP_036121166_1] or HR49_RS11605 [WP_036126068_1]

39. Na+/Proline-L symporter
   Sodium [extracellular space] + L-Proline [extracellular space] => Sodium [cytosol] + L-Proline [cytosol]
   Genes: HR49_RS03570 [WP_036120643_1]

40. Pyruvate transport in via proton symport
   H+ [extracellular space] + Pyruvate [extracellular space] <=> H+ [cytosol] + Pyruvate [cytosol]
   Genes: HR49_RS16755 [WP_036124543_1]

41. SO4t4 2
   2 Sodium [extracellular space] + Sulfate [extracellular space] => 2 Sodium [cytosol] + Sulfate [cytosol]
   Genes: HR49_RS22710 [WP_036122326_1]

42. Spermidine transport out via proton antiport
   Spermidine [cytosol] + H+ [extracellular space] => H+ [cytosol] + Spermidine [extracellular space]
   Genes: HR49_RS08890 [WP_036126938_1]

43. Succinate transport via proton symport (2 H)
   2 H+ [extracellular space] + Succinate [extracellular space] => 2 H+ [cytosol] + Succinate [cytosol]
   Genes: HR49_RS08065 [WP_036127158_1]

44. Succinate transport via proton symport
   H+ [extracellular space] + Succinate [extracellular space] <=> H+ [cytosol] + Succinate [cytosol]
   Genes: HR49_RS08065 [WP_036127158_1]

45. Uridine transport in via proton symport
   H+ [extracellular space] + Uridine [extracellular space] => H+ [cytosol] + Uridine [cytosol]
   Genes: HR49_RS14130 [WP_036125312_1]

46. Ornithine transport via diffusion
   Ornithine [extracellular space] <=> Ornithine [cytosol]
   Genes: HR49_RS16335 [WP_036124652_1]

47. Putrescine/ornithine antiporter
   Ornithine [cytosol] + Putrescine [extracellular space] <=> Putrescine [cytosol] + Ornithine [extracellular space]
   Genes: HR49_RS12325 [WP_036125853_1]

Genes: HR49_RS21450, HR49_RS06695, HR49_RS03540, HR49_RS05900, HR49_RS14870, HR49_RS08770, HR49_RS18715, HR49_RS17140, HR49_RS16335, HR49_RS08065, HR49_RS14130, HR49_RS11880, HR49_RS03525, HR49_RS16330, HR49_RS03335, HR49_RS19510, HR49_RS01435, HR49_RS19730, HR49_RS10730, HR49_RS10725, HR49_RS16755, HR49_RS22590, HR49_RS05355, HR49_RS05360, nhaC, HR49_RS23040, HR49_RS05350, HR49_RS05345, HR49_RS23035, HR49_RS10340, HR49_RS05365, HR49_RS00880, HR49_RS03160, HR49_RS14485, HR49_RS11525, panF, putP, HR49_RS11605, HR49_RS03570, HR49_RS12325, HR49_RS22710, HR49_RS08890

Subsystem: Transport, extracellular